Ubiquinone and other terpenoid-quinone biosynthesis in Bacillus cereus VD014
Subsystem of AGORA2 Bacillus cereus VD014, a genome-scale metabolic model of Bacillus cereus VD014, version 2.01. It holds 26 reactions and 15 genes.

reaction | equation | compartment | EC | gene rule | PMID
CHRPL: Chorismate pyruvate lyase | chorismate → 4-hydroxybenzoate + Pyruvate | cytosol | 4.1.3.40 | - | -
HBZOPT: Hydroxybenzoate octaprenyltransferase | 4-hydroxybenzoate + all-trans-Octaprenyl diphosphate → 3-Octaprenyl-4-hydroxybenzoate + Diphosphate | cytosol | 2.5.1.39 | - | -
OPHBDC: Octaprenyl-hydroxybenzoate decarboxylase | 3-Octaprenyl-4-hydroxybenzoate + H+ → 2-Octaprenylphenol + CO2 | cytosol | 4.1.1.- | - | -
OPHHX3: 2-Octaprenylphenol hydroxylase (anaerobic) | 2-Octaprenylphenol + 2 ATP + 3 H2O + NAD+ → 2-Octaprenyl-6-hydroxyphenol + 2 ADP + 3 H+ + NADH + 2 phosphate | cytosol | - | - | -
OHPHM: 2-octaprenyl-6-hydroxyphenol methylase | 2-Octaprenyl-6-hydroxyphenol + S-Adenosyl-L-methionine → 2-Octaprenyl-6-methoxyphenol + S-Adenosyl-L-homocysteine + H+ | cytosol | 2.1.1.222, 2.1.1.64 | WP_000444379.1 or IIA_RS05465 | -
OMPHHX3: 2-octaprenyl-6-methoxyphenol hydroxylase (anaerobic) | 2-Octaprenyl-6-methoxyphenol + 2 ATP + 3 H2O + NAD+ → 2-Octaprenyl-6-methoxy-1,4-benzoquinol + 2 ADP + 3 H+ + NADH + 2 phosphate | cytosol | 1.14.13.- | - | -
OMBZLM: 2-Octaprenyl-6-methoxy-benzoquinol methylase | 2-Octaprenyl-6-methoxy-1,4-benzoquinol + S-Adenosyl-L-methionine → 2-Octaprenyl-3-methyl-6-methoxy- 1,4-benzoquinol + S-Adenosyl-L-homocysteine + H+ | cytosol | 2.1.1.201 | - | -
OMMBLHX3: 2-Octaprenyl-3-methyl-6-methoxy-1,4-benzoquinol hydroxylase (anaerobic) | 2-Octaprenyl-3-methyl-6-methoxy- 1,4-benzoquinol + 2 ATP + 3 H2O + NAD+ → 2-Octaprenyl-3-methyl-5-hydroxy-6-methoxy-1,4-benzoquinol + 2 ADP + 3 H+ + NADH + 2 phosphate | cytosol | 1.14.13.- | - | -
DMQMT: 3-Dimethylubiquinonol 3-methyltransferase | 2-Octaprenyl-3-methyl-5-hydroxy-6-methoxy-1,4-benzoquinol + S-Adenosyl-L-methionine → S-Adenosyl-L-homocysteine + H+ + Ubiquinol-8 | cytosol | 2.1.1.64 | - | -
AMMQT72: S-adenosylmethione,2-demthylmenaquinone methyltransferase (menaquinone 7) | S-Adenosyl-L-homocysteine + Menaquinol 7 + NADP+ → 2-Demethylmenaquinone 7 + S-Adenosyl-L-methionine + NADPH | cytosol | - | - | -
DHNAOT7: 1,4-dihydroxy-2-naphthoate polyprenyltransferase | 2-Demethylmenaquinone 7 + CO2 + NADH + Diphosphate → 1,4-Dihydroxy-2-naphthoate + all-trans-Heptaprenyl diphosphate + NAD+ | cytosol | 2.5.1.74 | - | -
DHNAOPT: 1,4-dihydroxy-2-naphthoate octaprenyltransferase (EC 2.5.1.74) | 1,4-Dihydroxy-2-naphthoate + Phytyl diphosphate ⇌ CO2 + Demethylphylloquinone + H+ + Diphosphate | cytosol | 2.5.1.74 | WP_000425763.1 | -
PHYQS: 2-heptaprenyl-1,4-naphthoquinone methyltransferase (EC 2.1.1.163) | S-Adenosyl-L-methionine + Demethylphylloquinone ⇌ S-Adenosyl-L-homocysteine + H+ + phylloquinone | cytosol | 2.1.1.- | IIA_RS02585 or (IIA_RS05465 or WP_000444379.1) | -
DHNAOT: 1,4-dihydroxy-2-naphthoate octaprenyltransferase | 1,4-Dihydroxy-2-naphthoate + all-trans-Octaprenyl diphosphate → 2-Demethylmenaquinone 8 + CO2 + H+ + Diphosphate | cytosol | - | 1053223.3.4647.peg | -
AMMQT8: S-adenosylmethione:2-demthylmenaquinone methyltransferase (menaquinone 8) | 2-Demethylmenaquinone 8 + S-Adenosyl-L-methionine → S-Adenosyl-L-homocysteine + H+ + Menaquinone 8 | cytosol | - | IIA_RS02585 | -
DHNAOT4: 1,4-dihydroxy-2-naphthoate octaprenyltransferase | 1,4-Dihydroxy-2-naphthoate + H+ + all-trans-Octaprenyl diphosphate → 2-Demethylmenaquinol 8 + CO2 + Diphosphate | cytosol | 2.5.1.74 | WP_000425763.1 | -
AMMQLT8: S-adenosylmethione:2-demthylmenaquinole methyltransferase (menaquinone 8) | 2-Demethylmenaquinol 8 + S-Adenosyl-L-methionine → S-Adenosyl-L-homocysteine + H+ + Menaquinol 8 | cytosol | 2.1.1.163 | - | -
2S6HCC: 2 succinyl 6 hydroxy 2 4 cyclohexadiene 1 carboxylate synthase | 2-Oxoglutarate + H+ + Isochorismate ⇌ 2-Succinyl-6-hydroxy-2,4-cyclohexadiene-1-carboxylate + CO2 + Pyruvate | cytosol | 4.2.99.20, 2.2.1.9 | - | -
SUCBZS: O-succinylbenzoate-CoA synthase | 2-Succinyl-6-hydroxy-2,4-cyclohexadiene-1-carboxylate → H2O + o-Succinylbenzoate | cytosol | 4.2.1.- | 1053223.3.4641.peg | -
SUCBZL: o-succinylbenzoate-CoA ligase | ATP + CoA + o-Succinylbenzoate → AMP + Diphosphate + O-Succinylbenzoyl-CoA | cytosol | 6.2.1.26 | 1053223.3.4642.peg | -
DHNAS: 1,4-dihydroxy-2-naphthoyl-CoA synthase | H+ + O-Succinylbenzoyl-CoA → 1,4-Dihydroxy-2-naphthoyl-CoA + H2O | cytosol | - | IIA_RS23275 or (IIA_RS11775 or WP_000775429.1) | -
NCOAH: 1,4-dihydroxy-2-naphthoyl-CoA hydrolase | 1,4-Dihydroxy-2-naphthoyl-CoA + H2O → CoA + 1,4-Dihydroxy-2-naphthoate + H+ | cytosol | - | 1053223.3.4683.peg | -
NPHS: naphthoate synthase | O-Succinylbenzoyl-CoA → CoA + 1,4-Dihydroxy-2-naphthoate | cytosol | 4.1.3.36 | 1053223.3.4643.peg | -
ICHORS: isochorismate synthase | chorismate ⇌ Isochorismate | cytosol | 5.4.99.6 | 1053223.3.4646.peg | -
SEPHCHS: 2-succinyl-5-enolpyruvyl-6-hydroxy-3-cyclohexene-1-carboxylic-acid synthase | 2-Oxoglutarate + H+ + Isochorismate → 2-Succinyl-5-enolpyruvyl-6-hydroxy-3-cyclohexene-1-carboxylate + CO2 | cytosol | 2.2.1.9 | 1053223.3.4645.peg | -
SHCHCS3: 2-succinyl-6-hydroxy-2,4-cyclohexadiene-1-carboxylate synthase | 2-Succinyl-5-enolpyruvyl-6-hydroxy-3-cyclohexene-1-carboxylate → 2-Succinyl-6-hydroxy-2,4-cyclohexadiene-1-carboxylate + Pyruvate | cytosol | 4.2.99.20 | 1053223.3.4644.peg | -